A KEGG organism pathway
Organism: Rhodopseudomonas sp. P1 (Prokaryotes > Bacteria > Alphaproteobacteria > Rhodopseudomonas)
Derived from the reference map by orthology, which does not show that the pathway is active here.
Only part of this genome's gene assignments is listed here.

Reactions:
* Homogentisate => 4-Maleylacetoacetate. Homogentisate + Oxygen <=> 4-Maleylacetoacetate (R02519, EC 1.13.11.5). Catalysed by homogentisate 1,2-dioxygenase: hmgA (LRC39_23690).
* 4-Maleylacetoacetate <=> 4-Fumarylacetoacetate (R03181, EC 5.2.1.2). Catalysed by maleylacetoacetate isomerase: maiA (LRC39_23685).
* 4-Fumarylacetoacetate => Fumarate + Acetoacetate. Acetoacetate + Fumarate <=> 4-Fumarylacetoacetate + H2O (R01364, EC 3.7.1.2). Catalysed by fumarylacetoacetase: fahA (LRC39_23680).
* Acrylic acid => Propenoyl-CoA. Acetyl-CoA + Acrylic acid <=> Acetate + Propenoyl-CoA (R05509, EC 2.8.3.12). Catalysed by glutaconate CoA-transferase, subunit B: LRC39_05510, LRC39_11700.
* Acrylonitrile => Acrylamide. Acrylamide <=> Acrylonitrile + H2O (R05379, EC 4.2.1.84). Catalysed by nitrile hydratase subunit alpha: nthA (LRC39_14110); nitrile hydratase subunit beta: nthB (LRC39_14115).
* Acrylamide => Acrylic acid. Acrylic acid + Ammonia <=> Acrylamide + H2O (R05551, EC 3.5.1.4). Catalysed by amidase: LRC39_08510.
* Phenylacetonitrile => 2-Phenylacetamide. Phenylacetonitrile + H2O <=> 2-Phenylacetamide (R07854, EC 4.2.1.84). Catalysed by nitrile hydratase subunit alpha: nthA; nitrile hydratase subunit beta: nthB.
* 2-Phenylacetamide => Phenylacetic acid. 2-Phenylacetamide + H2O <=> Phenylacetic acid + Ammonia (R02540, EC 3.5.1.4). Catalysed by amidase: LRC39_08510.

Name of this pathway: Styrene degradation - Rhodopseudomonas sp. P1
KEGG pathway rhoe00643
Class: Metabolism > Xenobiotics biodegradation and metabolism
